# Cardiolipin Biosynthesis CL(18:1(9Z)/18:4(6Z,9Z,12Z,15Z)/20:3(11Z,14Z,17Z)/16:0) (PW216751)

Organism: Homo sapiens
Category: Metabolic

## Description
Cardiolipin (CL) is an important component of the inner mitochondrial membrane where it constitutes about 20% of the total lipid composition. It is essential for the optimal function of numerous enzymes that are involved in mitochondrial energy metabolism (Wikipedia). Cardiolipin biosynthesis occurs mainly in the mitochondria, but there also exists an alternative synthesis route for CDP-diacylglycerol that takes place in the endoplasmic reticulum. This second route may supplement this pathway. All membrane-localized enzymes are coloured dark green in the image. First, dihydroxyacetone phosphate (or glycerone phosphate) from glycolysis is used by the cytosolic enzyme glycerol-3-phosphate dehydrogenase [NAD(+)] to synthesize sn-glycerol 3-phosphate. Second, the mitochondrial outer membrane enzyme glycerol-3-phosphate acyltransferase esterifies an acyl-group to the sn-1 position of sn-glycerol 3-phosphate to form 1-acyl-sn-glycerol 3-phosphate (lysophosphatidic acid or LPA). Third, the enzyme 1-acyl-sn-glycerol-3-phosphate acyltransferase converts LPA into phosphatidic acid (PA or 1,2-diacyl-sn-glycerol 3-phosphate) by esterifying an acyl-group to the sn-2 position of the glycerol backbone. PA is then transferred to the inner mitochondrial membrane to continue cardiolipin synthesis. Fourth, magnesium-dependent phosphatidate cytidylyltransferase catalyzes the conversion of PA into CDP-diacylglycerol. Fifth, CDP-diacylglycerol--glycerol-3-phosphate 3-phosphatidyltransferase synthesizes phosphatidylglycerophosphate (PGP). Sixth, phosphatidylglycerophosphatase and protein-tyrosine phosphatase dephosphorylates PGP to form phosphatidylglycerol (PG). Last, cardiolipin synthase catalyzes the synthesis of cardiolipin by transferring a phosphatidyl group from a second CDP-diacylglycerol to PG. It requires a divalent metal cation cofactor.

## Proteins
Glycerol-3-phosphate dehydrogenase [NAD(+)], cytoplasmic (GPD1, P21695); 1-Acyl-sn-glycerol-3-phosphate acyltransferase epsilon (AGPAT5, Q9NUQ2); Phosphatidate cytidylyltransferase 2 (CDS2, O95674); CDP-diacylglycerol--glycerol-3-phosphate 3-phosphatidyltransferase, mitochondrial (PGS1, Q32NB8); Phosphatidylglycerophosphatase and protein-tyrosine phosphatase 1 (PTPMT1, Q8WUK0); Cardiolipin synthase (CRLS1, Q9UJA2); Glycerol-3-phosphate acyltransferase

## Genes in the diagram
GPAM

## Metabolites
Coenzyme A; Cytidine monophosphate; Cytidine triphosphate; Dihydroxyacetone phosphate; Glycerol 3-phosphate; Hydrogen Ion; LysoPA(18:1(9Z)/0:0); NAD; NADH; Oleoyl-CoA; PA(18:1(9Z)/18:4(6Z,9Z,12Z,15Z)); PG(16:0/16:0); Phosphate; Pyrophosphate; Stearidonoyl-CoA; Water

## Reactions among these elements
1. Dihydroxyacetone phosphate + NADH => Glycerol 3-phosphate + NAD; catalyst: Glycerol-3-phosphate dehydrogenase [NAD(+)], cytoplasmic (GPD1)
2. Oleoyl-CoA + Glycerol 3-phosphate => Coenzyme A + LysoPA(18:1(9Z)/0:0); catalyst: Glycerol-3-phosphate acyltransferase (GPAM), glycerol-3-phosphate acyltransferase
3. LysoPA(18:1(9Z)/0:0) + Stearidonoyl-CoA => Coenzyme A + PA(18:1(9Z)/18:4(6Z,9Z,12Z,15Z)); catalyst: 1-Acyl-sn-glycerol-3-phosphate acyltransferase epsilon

## References
PMID 16678169, PMID 21173190, PMID 22409430, PMID 18238778, PMID 16460752